Lactobacillus parabuchneri strain FAM23169 (Tjmoutinho/Lactobacillus): Glutathione metabolism
Organism: Lentilactobacillus parabuchneri
5 reactions and 6 genes.
The model file names no subsystems; reactions are grouped by the subsystem or pathway that their identifiers have in BiGG, VMH, KEGG or MetaCyc, so a group may be only a fragment of its pathway.

1. L-cysteinylglycine dipeptidase (rxn00650_c), EC 3.4.11.1, 3.4.11.2, 3.4.11.23
   H2O + Cys-Gly ⇌ Glycine + L-Cysteine  (cytosol)
   Genes: 152331_._28_._peg_._1317

2. L-Glutamate:L-cysteine gamma-ligase (ADP-forming) (rxn00646_c), EC 6.3.2.2
   ATP + L-Glutamate + L-Cysteine → ADP + Phosphate + H+ + gamma-Glutamylcysteine  (cytosol)
   Genes: 152331_._28_._peg_._224 or 152331_._28_._peg_._695 or 152331_._28_._peg_._699

3. glutathione gamma-glutamylaminopeptidase (rxn00350_c), EC 2.3.2.2, 3.4.19.13
   L-Glutamate + Cys-Gly → H2O + GSH  (cytosol)

4. Glutathione:hydrogen-peroxide oxidoreductase (rxn00205_c), EC 1.11.1.9
   H2O2 + 2 GSH → 2 H2O + Oxidized glutathione  (cytosol)
   Genes: 152331_._28_._peg_._612 or 152331_._28_._peg_._612

5. Thiosulfate:thiol sulfurtransferase (rxn06060_c), EC 2.8.1.3
   2 GSH + H2S2O3 ⇌ H+ + Sulfite + Oxidized glutathione + H2S  (cytosol)
   Genes: 152331_._28_._peg_._193

Genes: 152331_._28_._peg_._224, 152331_._28_._peg_._695, 152331_._28_._peg_._699, 152331_._28_._peg_._1317, 152331_._28_._peg_._612, 152331_._28_._peg_._193